Pseudomonas_aeruginosa_T52373_SEED_model (liaochen1988/Source_code_for_Pseudomonas_Metabolomics_Paper): Steroid biosynthesis
Organism: Pseudomonas aeruginosa
3 reactions and 2 genes.
The model file names no subsystems; reactions are grouped by the subsystem or pathway that their identifiers have in BiGG, VMH, KEGG or MetaCyc, so a group may be only a fragment of its pathway.

reaction | equation | compartment | EC | gene rule | PMID
rxn07312_c0: rxn07312 | S-Adenosyl-L-methionine + Cycloartenol ⇌ S-Adenosyl-homocysteine + H+ + 24-Methylenecycloartanol | cytosol_0 | 2.1.1.41 | fig|287.6632.peg.366 | -
rxn03063_c0: S-Adenosyl-L-methionine:zymosterol C-methyltransferase | S-Adenosyl-L-methionine + Zymosterol ⇌ S-Adenosyl-homocysteine + H+ + Fecosterol | cytosol_0 | 2.1.1.41 | fig|287.6632.peg.366 | -
rxn02290_c0: (S)-2,3-Epoxysqualene mutase (cyclizing, lanosterol-forming) | Squalene 2,3-oxide ⇌ Lanosterol | cytosol_0 | 5.4.99.7 | fig|287.6632.peg.2571 | -

Genes: fig|287.6632.peg.366, fig|287.6632.peg.2571